Arachidonic acid metabolism in Clostridium phytofermentans (strain ATCC 700394 / DSM 18823 / ISDg)
Subsystem of Path2Models BMID000000141295, a genome-scale metabolic model of Clostridium phytofermentans (strain ATCC 700394 / DSM 18823 / ISDg). It holds 2 reactions and 2 genes.
The model assigns no subsystems; reactions are grouped by the KEGG pathway of their KEGG reaction, so a group may be only a fragment of its pathway. Arrows are two-way because the pipeline did not curate directions.

1. Glutathione: 15-HPETE oxidoreductase, EC 1.11.1.9
   15(S)-HPETE(1-) + 2 glutathione ⇌ glutathione disulfide(2-) + H2O + 15(S)-HETE(1-)  (intracellular)
   Genes: Cphy_2662 or Cphy_2663
   KEGG R07035

2. Glutathione: 5-HPETE oxidoreductase, EC 1.11.1.9
   2 glutathione + 5(S)-HPTE ⇌ glutathione disulfide(2-) + H2O + 5-hydroxy-6E,8Z,11Z,14Z-icosatetraenoate  (intracellular)
   Genes: Cphy_2662 or Cphy_2663
   KEGG R07034

Genes: Cphy_2662, Cphy_2663